A KEGG organism pathway
Organism: Cutibacterium acnes TypeIA2 P.acn31 (Prokaryotes > Bacteria > Actinomycetota > Cutibacterium)
Projected from a reference pathway through KEGG orthologs, so not all of it need apply to this organism.

## Reaction sequence 1
1. beta-D-Glucose 6-phosphate => D-Glucono-1,5-lactone 6-phosphate. beta-D-Glucose 6-phosphate + NADP+ <=> D-Glucono-1,5-lactone 6-phosphate + NADPH + H+ (R02736, EC 1.1.1.363, 1.1.1.49). Catalysed by glucose-6-phosphate 1-dehydrogenase: TIA2EST36_07815. Alternatively: beta-D-Glucose 6-phosphate + NAD+ <=> D-Glucono-1,5-lactone 6-phosphate + NADH + H+ (R10907, EC 1.1.1.363). Catalysed by glucose-6-phosphate 1-dehydrogenase: TIA2EST36_07815.
2. D-Glucono-1,5-lactone 6-phosphate => 6-Phospho-D-gluconate. D-Glucono-1,5-lactone 6-phosphate + H2O <=> 6-Phospho-D-gluconate (R02035, EC 3.1.1.31). Catalysed by 6-phosphogluconolactonase: TIA2EST36_07825; 6-phosphogluconolactonase: TIA2EST36_07630.
3. 6-Phospho-D-gluconate => D-Ribulose 5-phosphate. 6-Phospho-D-gluconate + NADP+ <=> D-Ribulose 5-phosphate + CO2 + NADPH + H+ (R01528, EC 1.1.1.44). Catalysed by 6-phosphogluconate dehydrogenase: TIA2EST36_07975. Alternatively: 6-Phospho-D-gluconate + NAD+ <=> D-Ribulose 5-phosphate + CO2 + NADH + H+ (R10221, EC 1.1.1.343). Catalysed by 6-phosphogluconate dehydrogenase: TIA2EST36_07975.
4. D-Ribulose 5-phosphate <=> D-Xylulose 5-phosphate (R01529, EC 5.1.3.1). Catalysed by ribulose-phosphate 3-epimerase: TIA2EST36_05935.
5. From the product of step 3: D-Ribulose 5-phosphate <=> D-Ribose 5-phosphate. D-Ribose 5-phosphate <=> D-Ribulose 5-phosphate (R01056, EC 5.3.1.6). Catalysed by ribose 5-phosphate isomerase B: TIA2EST36_07945, TIA2EST36_11370.
6. D-Ribose 5-phosphate + D-Xylulose 5-phosphate <=> Sedoheptulose 7-phosphate + D-Glyceraldehyde 3-phosphate. Sedoheptulose 7-phosphate + D-Glyceraldehyde 3-phosphate <=> D-Ribose 5-phosphate + D-Xylulose 5-phosphate (R01641, EC 2.2.1.1). Catalysed by transketolase: TIA2EST36_11340.
7. Sedoheptulose 7-phosphate + D-Glyceraldehyde 3-phosphate <=> D-Erythrose 4-phosphate + D-Fructose 6-phosphate (R08575, EC 2.2.1.2). Catalysed by transaldolase: TIA2EST36_02220.
8. D-Erythrose 4-phosphate + D-Xylulose 5-phosphate <=> D-Fructose 6-phosphate + D-Glyceraldehyde 3-phosphate. D-Fructose 6-phosphate + D-Glyceraldehyde 3-phosphate <=> D-Erythrose 4-phosphate + D-Xylulose 5-phosphate (R01067, EC 2.2.1.1). Catalysed by transketolase: TIA2EST36_11340.
9. D-Fructose 6-phosphate <=> alpha-D-Glucose 6-phosphate. alpha-D-Glucose 6-phosphate <=> D-Fructose 6-phosphate (R13199, EC 5.3.1.9). Catalysed by glucose-6-phosphate isomerase: pgi (TIA2EST36_10380).
10. alpha-D-Glucose 6-phosphate <=> beta-D-Glucose 6-phosphate (R02739, EC 5.3.1.9). Catalysed by glucose-6-phosphate isomerase: pgi.

## Reaction sequence 2
1. alpha-D-Glucose => alpha-D-Glucose 6-phosphate. ATP + alpha-D-Glucose <=> ADP + alpha-D-Glucose 6-phosphate (R01786, EC 2.7.1.2). Catalysed by glucokinase: TIA2EST36_03625. Alternatively: Polyphosphate + alpha-D-Glucose <=> Polyphosphate + alpha-D-Glucose 6-phosphate (R02189, EC 2.7.1.63). Catalysed by polyphosphate glucokinase: TIA2EST36_10330.
2. alpha-D-Glucose 6-phosphate <=> D-Fructose 6-phosphate. Reaction R13199 (pgi), as in step 9 of reaction sequence 1.
3. D-Fructose 6-phosphate => D-Fructose 1,6-bisphosphate. ATP + D-Fructose 6-phosphate <=> ADP + D-Fructose 1,6-bisphosphate (R00756, EC 2.7.1.11). Catalysed by 6-phosphofructokinase 1: TIA2EST36_11085; 6-phosphofructokinase 2: TIA2EST36_00735; ATP-dependent phosphofructokinase / diphosphate-dependent phosphofructokinase: TIA2EST36_00455.
4. D-Fructose 1,6-bisphosphate <=> Glycerone phosphate + D-Glyceraldehyde 3-phosphate (R01068, EC 4.1.2.13). Catalysed by fructose-bisphosphate aldolase, class I: TIA2EST36_09885; fructose-bisphosphate aldolase, class II: TIA2EST36_09820.
5. Glycerone phosphate <=> D-Glyceraldehyde 3-phosphate. D-Glyceraldehyde 3-phosphate <=> Glycerone phosphate (R01015, EC 5.3.1.1). Catalysed by triosephosphate isomerase (TIM): tpiA (TIA2EST36_04085).
6. D-Glyceraldehyde 3-phosphate <=> 3-Phospho-D-glyceroyl phosphate. D-Glyceraldehyde 3-phosphate + Orthophosphate + NAD+ <=> 3-Phospho-D-glyceroyl phosphate + NADH + H+ (R01061, EC 1.2.1.12). Catalysed by glyceraldehyde 3-phosphate dehydrogenase (phosphorylating): TIA2EST36_04075.
7. 3-Phospho-D-glyceroyl phosphate <=> 3-Phospho-D-glycerate. ATP + 3-Phospho-D-glycerate <=> ADP + 3-Phospho-D-glyceroyl phosphate (R01512, EC 2.7.2.3). Catalysed by phosphoglycerate kinase: TIA2EST36_04080.
8. 3-Phospho-D-glycerate <=> 2-Phospho-D-glycerate. 2-Phospho-D-glycerate <=> 3-Phospho-D-glycerate (R01518, EC 5.4.2.11). Catalysed by 2,3-bisphosphoglycerate-dependent phosphoglycerate mutase: TIA2EST36_01810, TIA2EST36_04045.
9. 2-Phospho-D-glycerate <=> Phosphoenolpyruvate. 2-Phospho-D-glycerate <=> Phosphoenolpyruvate + H2O (R00658, EC 4.2.1.11). Catalysed by enolase 1/2/3: eno (TIA2EST36_02705).
10. Phosphoenolpyruvate => Pyruvate. ATP + Pyruvate <=> ADP + Phosphoenolpyruvate (R00200, EC 2.7.1.40). Catalysed by pyruvate kinase: TIA2EST36_03855.

## Reaction sequence 3
1. Acetyl-CoA + Oxaloacetate <=> Citrate. Citrate + CoA <=> Acetyl-CoA + H2O + Oxaloacetate (R00351, EC 2.3.3.1). Catalysed by citrate synthase: TIA2EST36_07070, TIA2EST36_11115.
2. Citrate => Isocitrate. Citrate <=> cis-Aconitate + H2O (R01325, EC 4.2.1.3). Catalysed by aconitate hydratase: TIA2EST36_05250. Then: Isocitrate <=> cis-Aconitate + H2O (R01900, EC 4.2.1.3). Catalysed by aconitate hydratase: TIA2EST36_05250. Alternatively: Citrate <=> Isocitrate (R01324, EC 4.2.1.3). Catalysed by aconitate hydratase: TIA2EST36_05250.
3. Isocitrate => 2-Oxoglutarate. Isocitrate + NADP+ <=> Oxalosuccinate + NADPH + H+ (R01899, EC 1.1.1.42). Catalysed by isocitrate dehydrogenase: TIA2EST36_08520. Then: Oxalosuccinate <=> 2-Oxoglutarate + CO2 (R00268, EC 1.1.1.42). Catalysed by isocitrate dehydrogenase: TIA2EST36_08520. Alternatively: Isocitrate + NADP+ <=> 2-Oxoglutarate + CO2 + NADPH + H+ (R00267, EC 1.1.1.42). Catalysed by isocitrate dehydrogenase: TIA2EST36_08520.
4. 2-Oxoglutarate + Enzyme N6-(lipoyl)lysine => [Dihydrolipoyllysine-residue succinyltransferase] S-succinyldihydrolipoyllysine. 2-Oxoglutarate + Thiamin diphosphate <=> 3-Carboxy-1-hydroxypropyl-ThPP + CO2 (R00621, EC 1.2.4.2). Catalysed by multifunctional 2-oxoglutarate metabolism enzyme: kgd (TIA2EST36_06245). Then: 3-Carboxy-1-hydroxypropyl-ThPP + Enzyme N6-(lipoyl)lysine <=> [Dihydrolipoyllysine-residue succinyltransferase] S-succinyldihydrolipoyllysine + Thiamin diphosphate (R03316, EC 1.2.4.2). Catalysed by multifunctional 2-oxoglutarate metabolism enzyme: kgd. Alternatively: 2-Oxoglutarate + Enzyme N6-(lipoyl)lysine <=> [Dihydrolipoyllysine-residue succinyltransferase] S-succinyldihydrolipoyllysine + CO2 (R01700, EC 1.2.4.2). Catalysed by multifunctional 2-oxoglutarate metabolism enzyme: kgd.
5. [Dihydrolipoyllysine-residue succinyltransferase] S-succinyldihydrolipoyllysine => Succinyl-CoA + Enzyme N6-(dihydrolipoyl)lysine. Succinyl-CoA + Enzyme N6-(dihydrolipoyl)lysine <=> CoA + [Dihydrolipoyllysine-residue succinyltransferase] S-succinyldihydrolipoyllysine (R02570, EC 2.3.1.61). Catalysed by multifunctional 2-oxoglutarate metabolism enzyme: kgd.
6. Enzyme N6-(dihydrolipoyl)lysine => Enzyme N6-(lipoyl)lysine. Enzyme N6-(dihydrolipoyl)lysine + NAD+ <=> Enzyme N6-(lipoyl)lysine + NADH + H+ (R07618, EC 1.8.1.4). Catalysed by dihydrolipoyl dehydrogenase: TIA2EST36_06080.
Alternative to steps 4-5: 2-Oxoglutarate <=> Succinyl-CoA. 2 Reduced ferredoxin + Succinyl-CoA + CO2 + 2 H+ <=> 2 Oxidized ferredoxin + 2-Oxoglutarate + CoA (R01197, EC 1.2.7.11, 1.2.7.3). Catalysed by 2-oxoglutarate/2-oxoacid ferredoxin oxidoreductase subunit alpha: TIA2EST36_09290; 2-oxoglutarate/2-oxoacid ferredoxin oxidoreductase subunit beta: TIA2EST36_09295.
7. Succinyl-CoA <=> Succinate. ATP + Succinate + CoA <=> ADP + Orthophosphate + Succinyl-CoA (R00405, EC 6.2.1.5). Catalysed by succinyl-CoA synthetase alpha subunit: TIA2EST36_08600; succinyl-CoA synthetase beta subunit: sucC (TIA2EST36_08605). Alternatively: Succinyl-CoA + Acetate <=> Acetyl-CoA + Succinate (R10343, EC 2.8.3.18). Catalysed by succinyl-CoA:acetate CoA-transferase: TIA2EST36_10025.
8. Succinate <=> Fumarate. Quinone + Succinate <=> Hydroquinone + Fumarate (R02164, EC 1.3.5.1). Catalysed by succinate dehydrogenase flavoprotein subunit: sdhA (TIA2EST36_04700), sdhA (TIA2EST36_07145); succinate dehydrogenase iron-sulfur subunit: TIA2EST36_04705, TIA2EST36_07140; succinate dehydrogenase cytochrome b subunit: TIA2EST36_04695, TIA2EST36_07150.
9. Fumarate <=> (S)-Malate. (S)-Malate <=> Fumarate + H2O (R01082, EC 4.2.1.2). Catalysed by fumarate hydratase, class II: fumC (TIA2EST36_11210).
10. (S)-Malate <=> Oxaloacetate. (S)-Malate + NAD+ <=> Oxaloacetate + NADH + H+ (R00342, EC 1.1.1.37). Catalysed by malate dehydrogenase: TIA2EST36_08530.

## Reaction sequence 4
1. Glycine + Lipoylprotein <=> [Protein]-S8-aminomethyldihydrolipoyllysine + CO2 (R03425, EC 1.4.4.2). Catalysed by glycine cleavage system P protein (glycine dehydrogenase): TIA2EST36_03720.
2. [Protein]-S8-aminomethyldihydrolipoyllysine + Tetrahydrofolate <=> Dihydrolipoylprotein + 5,10-Methylenetetrahydrofolate + Ammonia (R04125, EC 2.1.2.10). Catalysed by glycine cleavage system T protein (aminomethyltransferase): gcvT (TIA2EST36_03730).
3. Dihydrolipoylprotein => Lipoylprotein. Dihydrolipoylprotein + NAD+ <=> Lipoylprotein + NADH + H+ (R03815, EC 1.8.1.4). Catalysed by dihydrolipoyl dehydrogenase: TIA2EST36_06080.
4. From the substrate of step 2: Glycine + Tetrahydrofolate => Ammonia + 5,10-Methylenetetrahydrofolate. Glycine + Tetrahydrofolate + NAD+ <=> 5,10-Methylenetetrahydrofolate + Ammonia + CO2 + NADH + H+ (R01221, EC 1.4.1.27). Catalysed by glycine cleavage system P protein (glycine dehydrogenase): TIA2EST36_03720; dihydrolipoyl dehydrogenase: TIA2EST36_06080; glycine cleavage system T protein (aminomethyltransferase): gcvT; glycine cleavage system H protein: TIA2EST36_03725, TIA2EST36_05355.

## Reaction sequence 5
1. 3-Phospho-D-glycerate => 3-Phosphonooxypyruvate. 3-Phospho-D-glycerate + NAD+ <=> 3-Phosphonooxypyruvate + NADH + H+ (R01513, EC 1.1.1.95). Catalysed by D-3-phosphoglycerate dehydrogenase / 2-oxoglutarate reductase: TIA2EST36_06305.
2. 3-Phosphonooxypyruvate => O-Phospho-L-serine. O-Phospho-L-serine + 2-Oxoglutarate <=> 3-Phosphonooxypyruvate + L-Glutamate (R04173, EC 2.6.1.52). Catalysed by phosphoserine aminotransferase: TIA2EST36_02380.
3. O-Phospho-L-serine => L-Serine. O-Phospho-L-serine + H2O <=> L-Serine + Orthophosphate (R00582, EC 3.1.3.3). Catalysed by phosphoserine phosphatase: TIA2EST36_10015.

## Reaction sequence 6
1. Pyruvate + Thiamin diphosphate => 2-(alpha-Hydroxyethyl)thiamine diphosphate. Pyruvate + Thiamin diphosphate <=> 2-(alpha-Hydroxyethyl)thiamine diphosphate + CO2 (R00014, EC 1.2.4.1). Catalysed by pyruvate dehydrogenase E1 component: aceE (TIA2EST36_04890).
2. 2-(alpha-Hydroxyethyl)thiamine diphosphate + Enzyme N6-(lipoyl)lysine <=> [Dihydrolipoyllysine-residue acetyltransferase] S-acetyldihydrolipoyllysine + Thiamin diphosphate (R03270, EC 1.2.4.1). Catalysed by pyruvate dehydrogenase E1 component: aceE.
3. [Dihydrolipoyllysine-residue acetyltransferase] S-acetyldihydrolipoyllysine => Acetyl-CoA + Enzyme N6-(dihydrolipoyl)lysine. Acetyl-CoA + Enzyme N6-(dihydrolipoyl)lysine <=> CoA + [Dihydrolipoyllysine-residue acetyltransferase] S-acetyldihydrolipoyllysine (R02569, EC 2.3.1.12). Catalysed by pyruvate dehydrogenase E2 component (dihydrolipoyllysine-residue acetyltransferase): TIA2EST36_03470.
Alternative to steps 1-3: Pyruvate => Acetyl-CoA. Pyruvate + CoA + NAD+ <=> Acetyl-CoA + CO2 + NADH + H+ (R00209, EC 1.2.1.104). Catalysed by pyruvate dehydrogenase E1 component: aceE; dihydrolipoyl dehydrogenase: TIA2EST36_06080; pyruvate dehydrogenase E2 component (dihydrolipoyllysine-residue acetyltransferase): TIA2EST36_03470. Alternatively: 2 Reduced ferredoxin + Acetyl-CoA + CO2 + 2 H+ <=> 2 Oxidized ferredoxin + Pyruvate + CoA (R01196, EC 1.2.7.1, 1.2.7.11). Catalysed by 2-oxoglutarate/2-oxoacid ferredoxin oxidoreductase subunit alpha: TIA2EST36_09290; 2-oxoglutarate/2-oxoacid ferredoxin oxidoreductase subunit beta: TIA2EST36_09295; pyruvate-ferredoxin/flavodoxin oxidoreductase: TIA2EST36_00825. Alternatively: Pyruvate + CoA + Oxidized flavodoxin <=> Acetyl-CoA + CO2 + Reduced flavodoxin (R10866, EC 1.2.8.1). Catalysed by pyruvate-ferredoxin/flavodoxin oxidoreductase: TIA2EST36_00825.
4. Enzyme N6-(dihydrolipoyl)lysine => Enzyme N6-(lipoyl)lysine. Reaction R07618 (TIA2EST36_06080), as in step 6 of reaction sequence 3.

## Reaction sequence 7
1. L-Serine => O-Acetyl-L-serine. L-Serine + Acetyl-CoA <=> O-Acetyl-L-serine + CoA (R00586, EC 2.3.1.30). Catalysed by serine O-acetyltransferase: TIA2EST36_08650.
2. O-Acetyl-L-serine + Hydrogen sulfide => L-Cysteine. O-Acetyl-L-serine + Hydrogen sulfide <=> L-Cysteine + Acetate (R00897, EC 2.5.1.47). Catalysed by cysteine synthase: TIA2EST36_04760.

## Reaction sequence 8 (genes listed for only part of it)
1. D-Gluconic acid => 2-Dehydro-3-deoxy-D-gluconate. Reaction R01538. No gene is listed for this step.
2. 2-Dehydro-3-deoxy-D-gluconate => 2-Dehydro-3-deoxy-6-phospho-D-gluconate. ATP + 2-Dehydro-3-deoxy-D-gluconate <=> ADP + 2-Dehydro-3-deoxy-6-phospho-D-gluconate (R01541, EC 2.7.1.45). Catalysed by 2-dehydro-3-deoxygluconokinase: TIA2EST36_01840, TIA2EST36_04370.
3. 2-Dehydro-3-deoxy-6-phospho-D-gluconate <=> D-Glyceraldehyde 3-phosphate + Pyruvate (R05605, EC 4.1.2.14). Catalysed by 2-dehydro-3-deoxyphosphogluconate aldolase / (4S)-4-hydroxy-2-oxoglutarate aldolase: TIA2EST36_01845, TIA2EST36_10390.
4. D-Glyceraldehyde 3-phosphate <=> 3-Phospho-D-glyceroyl phosphate. Reaction R01061 (TIA2EST36_04075), as in step 6 of reaction sequence 2.
5. 3-Phospho-D-glyceroyl phosphate <=> 3-Phospho-D-glycerate. Reaction R01512 (TIA2EST36_04080), as in step 7 of reaction sequence 2.

## Reaction sequence 9
1. Propanoyl-CoA => (S)-Methylmalonyl-CoA. ATP + Propanoyl-CoA + HCO3- <=> ADP + Orthophosphate + (S)-Methylmalonyl-CoA (R01859, EC 6.4.1.3). Catalysed by acetyl-CoA/propionyl-CoA/long-chain acyl-CoA carboxylase, biotin carboxylase, biotin carboxyl carrier protein: TIA2EST36_08425; propionyl-CoA/long-chain acyl-CoA carboxylase carboxyl transferase subunit: TIA2EST36_08370.
2. (S)-Methylmalonyl-CoA => (R)-Methylmalonyl-CoA. (R)-Methylmalonyl-CoA <=> (S)-Methylmalonyl-CoA (R02765, EC 5.1.99.1). Catalysed by methylmalonyl-CoA/ethylmalonyl-CoA epimerase: TIA2EST36_05455.
3. (R)-Methylmalonyl-CoA <=> Succinyl-CoA (R00833, EC 5.4.99.2). Catalysed by methylmalonyl-CoA mutase: TIA2EST36_02975, TIA2EST36_02980.

## Further reactions
Acetyl-CoA => Malonyl-CoA. ATP + Acetyl-CoA + HCO3- <=> ADP + Orthophosphate + Malonyl-CoA (R00742, EC 6.4.1.2). Catalysed by acetyl-CoA/propionyl-CoA/long-chain acyl-CoA carboxylase, biotin carboxylase, biotin carboxyl carrier protein: TIA2EST36_08425.
3-Methylfumaryl-CoA => (3S)-Citramalyl-CoA. 3-Methylfumaryl-CoA + H2O <=> (3S)-Citramalyl-CoA (R09282, EC 4.2.1.153). Catalysed by 3-methylfumaryl-CoA hydratase: TIA2EST36_10650.
(2S)-Ethylmalonyl-CoA <=> (2R)-Ethylmalonyl-CoA (R09979, EC 5.1.99.1). Catalysed by methylmalonyl-CoA/ethylmalonyl-CoA epimerase: TIA2EST36_05455.
D-Erythrose 4-phosphate + Glycerone phosphate => Sedoheptulose 1,7-bisphosphate. Sedoheptulose 1,7-bisphosphate <=> Glycerone phosphate + D-Erythrose 4-phosphate (R01829, EC 4.1.2.13). Catalysed by fructose-bisphosphate aldolase, class I: TIA2EST36_09885; fructose-bisphosphate aldolase, class II: TIA2EST36_09820.
Pyruvate => Phosphoenolpyruvate. ATP + Pyruvate + Orthophosphate <=> AMP + Phosphoenolpyruvate + Diphosphate (R00206, EC 2.7.9.1). Catalysed by pyruvate, orthophosphate dikinase: TIA2EST36_10000.
Hydrogen peroxide => Oxygen. 2 Hydrogen peroxide <=> Oxygen + 2 H2O (R00009, EC 1.11.1.6). Catalysed by catalase: TIA2EST36_00490.
Glycine => L-Serine. 5,10-Methylenetetrahydrofolate + Glycine + H2O <=> Tetrahydrofolate + L-Serine (R00945, EC 2.1.2.1). Catalysed by glycine hydroxymethyltransferase: TIA2EST36_01835.
(S)-Malate <=> Pyruvate. (S)-Malate + NAD+ <=> Pyruvate + CO2 + NADH + H+ (R00214, EC 1.1.1.38). Catalysed by malate dehydrogenase (oxaloacetate-decarboxylating): TIA2EST36_01565, TIA2EST36_04395.
Formate + Tetrahydrofolate => 10-Formyltetrahydrofolate. Tetrahydrofolate + Formate + ATP <=> ADP + Orthophosphate + 10-Formyltetrahydrofolate (R00943, EC 6.3.4.3). Catalysed by formate--tetrahydrofolate ligase: TIA2EST36_00240.
10-Formyltetrahydrofolate => 5,10-Methenyltetrahydrofolate. 5,10-Methenyltetrahydrofolate + H2O <=> 10-Formyltetrahydrofolate + H+ (R01655, EC 3.5.4.9). Catalysed by methylenetetrahydrofolate dehydrogenase (NADP+) / methenyltetrahydrofolate cyclohydrolase: TIA2EST36_08545.
5,10-Methenyltetrahydrofolate => 5,10-Methylenetetrahydrofolate. 5,10-Methylenetetrahydrofolate + NADP+ <=> 5,10-Methenyltetrahydrofolate + NADPH (R01220, EC 1.5.1.5). Catalysed by methylenetetrahydrofolate dehydrogenase (NADP+) / methenyltetrahydrofolate cyclohydrolase: TIA2EST36_08545.
3-Oxopropanoate => Acetyl-CoA. 3-Oxopropanoate + CoA + NAD+ <=> Acetyl-CoA + CO2 + NADH + H+ (R00705, EC 1.2.1.18, 1.2.1.27). Catalysed by malonate-semialdehyde dehydrogenase (acetylating) / methylmalonate-semialdehyde dehydrogenase: TIA2EST36_02255.
3-Oxopropanoate => Acetyl-CoA. 3-Oxopropanoate + CoA + NADP+ <=> Acetyl-CoA + CO2 + NADPH + H+ (R00706, EC 1.2.1.18). Catalysed by malonate-semialdehyde dehydrogenase (acetylating) / methylmalonate-semialdehyde dehydrogenase: TIA2EST36_02255.
D-Ribose 5-phosphate <=> 5-Phospho-alpha-D-ribose 1-diphosphate. ATP + D-Ribose 5-phosphate <=> AMP + 5-Phospho-alpha-D-ribose 1-diphosphate (R01049, EC 2.7.6.1). Catalysed by ribose-phosphate pyrophosphokinase: TIA2EST36_02630.
(Z)-But-2-ene-1,2,3-tricarboxylate <=> (2S,3R)-3-Hydroxybutane-1,2,3-tricarboxylate. (2S,3R)-3-Hydroxybutane-1,2,3-tricarboxylate <=> (Z)-But-2-ene-1,2,3-tricarboxylate + H2O (R04425, EC 4.2.1.99). Catalysed by aconitate hydratase A / 2-methylisocitrate dehydratase: TIA2EST36_05250.
2-Oxoglutarate => Succinyl-CoA. 2-Oxoglutarate + CoA + NAD+ <=> Succinyl-CoA + CO2 + NADH + H+ (R08549, EC 1.2.1.105). Catalysed by dihydrolipoyl dehydrogenase: TIA2EST36_06080; multifunctional 2-oxoglutarate metabolism enzyme: kgd.
alpha-D-Glucose 6-phosphate <=> beta-D-Fructose 6-phosphate (R02740, EC 5.3.1.9). Catalysed by glucose-6-phosphate isomerase: pgi.
L-Serine => Ammonia + Pyruvate. L-Serine <=> Pyruvate + Ammonia (R00220, EC 4.3.1.17). Catalysed by L-serine dehydratase: TIA2EST36_01935.
Ammonia => Carbamoyl phosphate. ATP + Ammonia + HCO3- <=> ADP + Carbamoyl phosphate + H2O (R00150, EC 2.7.2.2). Catalysed by carbamate kinase: TIA2EST36_02910.

This pathway is Carbon metabolism - Cutibacterium acnes TypeIA2 P.acn31.
KEGG pathway pax01200
Class: Pathway map

## Modules complete in this genome
Serine biosynthesis, glycerate-3P => serine (M00020)
Cysteine biosynthesis, serine => cysteine (M00021)
Citrate cycle, first carbon oxidation, oxaloacetate => 2-oxoglutarate (M00010)
Citrate cycle, second carbon oxidation, 2-oxoglutarate => oxaloacetate (M00011)
Glycolysis, core module involving three-carbon compounds (M00002)
Pentose phosphate pathway (Pentose phosphate cycle) (M00004)
PRPP biosynthesis, ribose-5P => PRPP (M00005)
Pentose phosphate pathway, oxidative phase, glucose-6P => ribulose-5P (M00006)
Glycolysis (Embden-Meyerhof pathway), glucose => pyruvate (M00001)
Pentose phosphate pathway, non-oxidative phase, fructose-6P => ribose-5P (M00007)
Citrate cycle (TCA cycle, Krebs cycle) (M00009)
Glycine cleavage system (M00621)
Pyruvate oxidation, pyruvate => acetyl-CoA (M00307)
